A KEGG organism pathway
Organism: Dietzia timorensis (Prokaryotes > Bacteria > Actinomycetota > Dietzia)
Projected from a reference pathway through KEGG orthologs, so not all of it need apply to this organism.

Reaction sequence 1
(1) beta-D-Glucose 6-phosphate => D-Glucono-1,5-lactone 6-phosphate. beta-D-Glucose 6-phosphate + NADP+ <=> D-Glucono-1,5-lactone 6-phosphate + NADPH + H+ (R02736, EC 1.1.1.363, 1.1.1.49). Catalysed by glucose-6-phosphate 1-dehydrogenase: BJL86_1696. Alternatively: beta-D-Glucose 6-phosphate + NAD+ <=> D-Glucono-1,5-lactone 6-phosphate + NADH + H+ (R10907, EC 1.1.1.363). Catalysed by glucose-6-phosphate 1-dehydrogenase: BJL86_1696.
(2) D-Glucono-1,5-lactone 6-phosphate => 6-Phospho-D-gluconate. D-Glucono-1,5-lactone 6-phosphate + H2O <=> 6-Phospho-D-gluconate (R02035, EC 3.1.1.31). Catalysed by 6-phosphogluconolactonase: BJL86_1698.
(3) 6-Phospho-D-gluconate => D-Ribulose 5-phosphate. 6-Phospho-D-gluconate + NADP+ <=> D-Ribulose 5-phosphate + CO2 + NADPH + H+ (R01528, EC 1.1.1.44). Catalysed by 6-phosphogluconate dehydrogenase: BJL86_1572. Alternatively: 6-Phospho-D-gluconate + NAD+ <=> D-Ribulose 5-phosphate + CO2 + NADH + H+ (R10221, EC 1.1.1.343). Catalysed by 6-phosphogluconate dehydrogenase: BJL86_1572.
(4) D-Ribulose 5-phosphate <=> D-Xylulose 5-phosphate (R01529, EC 5.1.3.1). Catalysed by ribulose-phosphate 3-epimerase: BJL86_1712.
(5) From the product of step 3: D-Ribulose 5-phosphate <=> D-Ribose 5-phosphate. D-Ribose 5-phosphate <=> D-Ribulose 5-phosphate (R01056, EC 5.3.1.6). Catalysed by ribose 5-phosphate isomerase B: BJL86_1182.
(6) D-Ribose 5-phosphate + D-Xylulose 5-phosphate <=> Sedoheptulose 7-phosphate + D-Glyceraldehyde 3-phosphate. Sedoheptulose 7-phosphate + D-Glyceraldehyde 3-phosphate <=> D-Ribose 5-phosphate + D-Xylulose 5-phosphate (R01641, EC 2.2.1.1). Catalysed by transketolase: BJL86_1694.
(7) Sedoheptulose 7-phosphate + D-Glyceraldehyde 3-phosphate <=> D-Erythrose 4-phosphate + D-Fructose 6-phosphate (R08575, EC 2.2.1.2). Catalysed by transaldolase: BJL86_1695.
(8) D-Erythrose 4-phosphate + D-Xylulose 5-phosphate <=> D-Fructose 6-phosphate + D-Glyceraldehyde 3-phosphate. D-Fructose 6-phosphate + D-Glyceraldehyde 3-phosphate <=> D-Erythrose 4-phosphate + D-Xylulose 5-phosphate (R01067, EC 2.2.1.1). Catalysed by transketolase: BJL86_1694.
(9) D-Fructose 6-phosphate <=> alpha-D-Glucose 6-phosphate. alpha-D-Glucose 6-phosphate <=> D-Fructose 6-phosphate (R13199, EC 5.3.1.9). Catalysed by glucose-6-phosphate isomerase: BJL86_2310.
(10) alpha-D-Glucose 6-phosphate <=> beta-D-Glucose 6-phosphate (R02739, EC 5.3.1.9). Catalysed by glucose-6-phosphate isomerase: BJL86_2310.

Reaction sequence 2
(1) alpha-D-Glucose => alpha-D-Glucose 6-phosphate. Polyphosphate + alpha-D-Glucose <=> Polyphosphate + alpha-D-Glucose 6-phosphate (R02189, EC 2.7.1.63). Catalysed by polyphosphate glucokinase: BJL86_1556.
(2) alpha-D-Glucose 6-phosphate <=> D-Fructose 6-phosphate. Reaction R13199 (BJL86_2310), as in step 9 of reaction sequence 1.
(3) D-Fructose 6-phosphate => D-Fructose 1,6-bisphosphate. ATP + D-Fructose 6-phosphate <=> ADP + D-Fructose 1,6-bisphosphate (R00756, EC 2.7.1.11). Catalysed by ATP-dependent phosphofructokinase / diphosphate-dependent phosphofructokinase: BJL86_1955.
(4) D-Fructose 1,6-bisphosphate <=> Glycerone phosphate + D-Glyceraldehyde 3-phosphate (R01068, EC 4.1.2.13). Catalysed by fructose-bisphosphate aldolase, class II: BJL86_2887.
(5) Glycerone phosphate <=> D-Glyceraldehyde 3-phosphate. D-Glyceraldehyde 3-phosphate <=> Glycerone phosphate (R01015, EC 5.3.1.1). Catalysed by triosephosphate isomerase (TIM): BJL86_1700.
(6) D-Glyceraldehyde 3-phosphate <=> 3-Phospho-D-glyceroyl phosphate. D-Glyceraldehyde 3-phosphate + Orthophosphate + NAD+ <=> 3-Phospho-D-glyceroyl phosphate + NADH + H+ (R01061, EC 1.2.1.12). Catalysed by glyceraldehyde 3-phosphate dehydrogenase (phosphorylating): BJL86_1702.
(7) 3-Phospho-D-glyceroyl phosphate <=> 3-Phospho-D-glycerate. ATP + 3-Phospho-D-glycerate <=> ADP + 3-Phospho-D-glyceroyl phosphate (R01512, EC 2.7.2.3). Catalysed by phosphoglycerate kinase: BJL86_1701.
(8) 3-Phospho-D-glycerate <=> 2-Phospho-D-glycerate. 2-Phospho-D-glycerate <=> 3-Phospho-D-glycerate (R01518, EC 5.4.2.11). Catalysed by 2,3-bisphosphoglycerate-dependent phosphoglycerate mutase: BJL86_2689.
(9) 2-Phospho-D-glycerate <=> Phosphoenolpyruvate. 2-Phospho-D-glycerate <=> Phosphoenolpyruvate + H2O (R00658, EC 4.2.1.11). Catalysed by enolase 1/2/3: BJL86_2173.
(10) Phosphoenolpyruvate => Pyruvate. ATP + Pyruvate <=> ADP + Phosphoenolpyruvate (R00200, EC 2.7.1.40). Catalysed by pyruvate kinase: BJL86_1442.

Reaction sequence 3
(1) Acetyl-CoA + Oxaloacetate <=> Citrate. Citrate + CoA <=> Acetyl-CoA + H2O + Oxaloacetate (R00351, EC 2.3.3.1). Catalysed by citrate synthase: BJL86_0860.
(2) Citrate => Isocitrate. Citrate <=> cis-Aconitate + H2O (R01325, EC 4.2.1.3). Catalysed by aconitate hydratase: BJL86_0097, BJL86_1676. Then: Isocitrate <=> cis-Aconitate + H2O (R01900, EC 4.2.1.3). Catalysed by aconitate hydratase: BJL86_0097, BJL86_1676. Alternatively: Citrate <=> Isocitrate (R01324, EC 4.2.1.3). Catalysed by aconitate hydratase: BJL86_0097, BJL86_1676.
(3) Isocitrate => 2-Oxoglutarate. Isocitrate + NADP+ <=> Oxalosuccinate + NADPH + H+ (R01899, EC 1.1.1.42). Catalysed by isocitrate dehydrogenase: BJL86_0979. Then: Oxalosuccinate <=> 2-Oxoglutarate + CO2 (R00268, EC 1.1.1.42). Catalysed by isocitrate dehydrogenase: BJL86_0979. Alternatively: Isocitrate + NADP+ <=> 2-Oxoglutarate + CO2 + NADPH + H+ (R00267, EC 1.1.1.42). Catalysed by isocitrate dehydrogenase: BJL86_0979.
(4) 2-Oxoglutarate + Enzyme N6-(lipoyl)lysine => [Dihydrolipoyllysine-residue succinyltransferase] S-succinyldihydrolipoyllysine. 2-Oxoglutarate + Thiamin diphosphate <=> 3-Carboxy-1-hydroxypropyl-ThPP + CO2 (R00621, EC 1.2.4.2). Catalysed by multifunctional 2-oxoglutarate metabolism enzyme: BJL86_2014. Then: 3-Carboxy-1-hydroxypropyl-ThPP + Enzyme N6-(lipoyl)lysine <=> [Dihydrolipoyllysine-residue succinyltransferase] S-succinyldihydrolipoyllysine + Thiamin diphosphate (R03316, EC 1.2.4.2). Catalysed by multifunctional 2-oxoglutarate metabolism enzyme: BJL86_2014. Alternatively: 2-Oxoglutarate + Enzyme N6-(lipoyl)lysine <=> [Dihydrolipoyllysine-residue succinyltransferase] S-succinyldihydrolipoyllysine + CO2 (R01700, EC 1.2.4.2). Catalysed by multifunctional 2-oxoglutarate metabolism enzyme: BJL86_2014.
(5) [Dihydrolipoyllysine-residue succinyltransferase] S-succinyldihydrolipoyllysine => Succinyl-CoA + Enzyme N6-(dihydrolipoyl)lysine. Succinyl-CoA + Enzyme N6-(dihydrolipoyl)lysine <=> CoA + [Dihydrolipoyllysine-residue succinyltransferase] S-succinyldihydrolipoyllysine (R02570, EC 2.3.1.61). Catalysed by multifunctional 2-oxoglutarate metabolism enzyme: BJL86_2014.
(6) Enzyme N6-(dihydrolipoyl)lysine => Enzyme N6-(lipoyl)lysine. Enzyme N6-(dihydrolipoyl)lysine + NAD+ <=> Enzyme N6-(lipoyl)lysine + NADH + H+ (R07618, EC 1.8.1.4). Catalysed by dihydrolipoyl dehydrogenase: BJL86_2760.
- Alternative to steps 4-5: 2-Oxoglutarate <=> Succinyl-CoA. 2 Reduced ferredoxin + Succinyl-CoA + CO2 + 2 H+ <=> 2 Oxidized ferredoxin + 2-Oxoglutarate + CoA (R01197, EC 1.2.7.11, 1.2.7.3). Catalysed by 2-oxoglutarate/2-oxoacid ferredoxin oxidoreductase subunit alpha: BJL86_0579; 2-oxoglutarate/2-oxoacid ferredoxin oxidoreductase subunit beta: BJL86_0578.
(7) Succinyl-CoA <=> Succinate. ATP + Succinate + CoA <=> ADP + Orthophosphate + Succinyl-CoA (R00405, EC 6.2.1.5). Catalysed by succinyl-CoA synthetase alpha subunit: BJL86_2305; succinyl-CoA synthetase beta subunit: BJL86_2306.
(8) Succinate <=> Fumarate. Quinone + Succinate <=> Hydroquinone + Fumarate (R02164, EC 1.3.5.1). Catalysed by succinate dehydrogenase flavoprotein subunit: BJL86_0993; succinate dehydrogenase iron-sulfur subunit: BJL86_0992; succinate dehydrogenase cytochrome b subunit: BJL86_0995; succinate dehydrogenase membrane anchor subunit: BJL86_0994.
(9) Fumarate <=> (S)-Malate. (S)-Malate <=> Fumarate + H2O (R01082, EC 4.2.1.2). Catalysed by fumarate hydratase, class II: BJL86_2101.
(10) (S)-Malate => Oxaloacetate. (S)-Malate + NAD+ <=> Oxaloacetate + NADH + H+ (R00342, EC 1.1.1.37). Catalysed by malate dehydrogenase: BJL86_1199. Alternatively: (S)-Malate + Quinone <=> Oxaloacetate + Hydroquinone (R00361, EC 1.1.5.4). Catalysed by malate dehydrogenase (quinone): BJL86_1835.

Reaction sequence 4
(1) Acetyl-CoA + Oxaloacetate <=> Citrate. Reaction R00351 (BJL86_0860), as in step 1 of reaction sequence 3.
(2) Citrate => cis-Aconitate. Reaction R01325 (BJL86_0097, BJL86_1676), as in step 2 of reaction sequence 3.
(3) cis-Aconitate => Isocitrate. Reaction R01900 (BJL86_0097, BJL86_1676), as in step 2 of reaction sequence 3.
(4) Isocitrate => Glyoxylate. Isocitrate <=> Succinate + Glyoxylate (R00479, EC 4.1.3.1). Catalysed by isocitrate/methylisocitrate lyase: BJL86_2732.
(5) Acetyl-CoA + Glyoxylate <=> (S)-Malate. (S)-Malate + CoA <=> Acetyl-CoA + H2O + Glyoxylate (R00472, EC 2.3.3.9). Catalysed by malate synthase: BJL86_1793.
(6) (S)-Malate <=> Oxaloacetate. Reaction R00342 (BJL86_1199), as in step 10 of reaction sequence 3.

Reaction sequence 5
(1) Glycine + Lipoylprotein <=> [Protein]-S8-aminomethyldihydrolipoyllysine + CO2 (R03425, EC 1.4.4.2). Catalysed by glycine cleavage system P protein (glycine dehydrogenase): BJL86_1531.
(2) [Protein]-S8-aminomethyldihydrolipoyllysine + Tetrahydrofolate <=> Dihydrolipoylprotein + 5,10-Methylenetetrahydrofolate + Ammonia (R04125, EC 2.1.2.10). Catalysed by glycine cleavage system T protein (aminomethyltransferase): BJL86_1335.
(3) Dihydrolipoylprotein => Lipoylprotein. Dihydrolipoylprotein + NAD+ <=> Lipoylprotein + NADH + H+ (R03815, EC 1.8.1.4). Catalysed by dihydrolipoyl dehydrogenase: BJL86_2760.
(4) From the substrate of step 2: Glycine + Tetrahydrofolate => Ammonia + 5,10-Methylenetetrahydrofolate. Glycine + Tetrahydrofolate + NAD+ <=> 5,10-Methylenetetrahydrofolate + Ammonia + CO2 + NADH + H+ (R01221, EC 1.4.1.27). Catalysed by glycine cleavage system P protein (glycine dehydrogenase): BJL86_1531; dihydrolipoyl dehydrogenase: BJL86_2760; glycine cleavage system T protein (aminomethyltransferase): BJL86_1335; glycine cleavage system H protein: BJL86_1526.

Reaction sequence 6
(1) 3-Phospho-D-glycerate => 3-Phosphonooxypyruvate. 3-Phospho-D-glycerate + NAD+ <=> 3-Phosphonooxypyruvate + NADH + H+ (R01513, EC 1.1.1.95). Catalysed by D-3-phosphoglycerate dehydrogenase / 2-oxoglutarate reductase: BJL86_1940.
(2) 3-Phosphonooxypyruvate => O-Phospho-L-serine. O-Phospho-L-serine + 2-Oxoglutarate <=> 3-Phosphonooxypyruvate + L-Glutamate (R04173, EC 2.6.1.52). Catalysed by phosphoserine aminotransferase: BJL86_0858.
(3) O-Phospho-L-serine => L-Serine. O-Phospho-L-serine + H2O <=> L-Serine + Orthophosphate (R00582, EC 3.1.3.3). Catalysed by phosphoserine phosphatase: BJL86_1111.

Reaction sequence 7
(1) Propanoyl-CoA => (S)-Methylmalonyl-CoA. ATP + Propanoyl-CoA + HCO3- <=> ADP + Orthophosphate + (S)-Methylmalonyl-CoA (R01859, EC 6.4.1.3). Catalysed by acetyl-CoA/propionyl-CoA/long-chain acyl-CoA carboxylase, biotin carboxylase, biotin carboxyl carrier protein: BJL86_1006; acetyl-CoA/propionyl-CoA carboxylase carboxyl transferase subunit: BJL86_1283; propionyl-CoA/long-chain acyl-CoA carboxylase carboxyl transferase subunit: BJL86_1009; acyl-CoA carboxylase epsilon subunit: BJL86_1008.
(2) (S)-Methylmalonyl-CoA => (R)-Methylmalonyl-CoA. (R)-Methylmalonyl-CoA <=> (S)-Methylmalonyl-CoA (R02765, EC 5.1.99.1). Catalysed by methylmalonyl-CoA/ethylmalonyl-CoA epimerase: BJL86_1975.
(3) (R)-Methylmalonyl-CoA <=> Succinyl-CoA (R00833, EC 5.4.99.2). Catalysed by methylmalonyl-CoA mutase: BJL86_1662, BJL86_1663.

Reaction sequence 8
(1) L-Serine => O-Acetyl-L-serine. L-Serine + Acetyl-CoA <=> O-Acetyl-L-serine + CoA (R00586, EC 2.3.1.30). Catalysed by serine O-acetyltransferase: BJL86_0165, BJL86_3142.
(2) O-Acetyl-L-serine + Hydrogen sulfide => L-Cysteine. O-Acetyl-L-serine + Hydrogen sulfide <=> L-Cysteine + Acetate (R00897, EC 2.5.1.47). Catalysed by cysteine synthase: BJL86_0166.

Reaction sequence 9
(1) Acetyl-CoA <=> Acetyl phosphate. Acetyl-CoA + Orthophosphate <=> CoA + Acetyl phosphate (R00230, EC 2.3.1.8). Catalysed by phosphate acetyltransferase: BJL86_2855.
(2) Acetyl phosphate <=> Acetate. ATP + Acetate <=> ADP + Acetyl phosphate (R00315, EC 2.7.2.1). Catalysed by acetate kinase: BJL86_2854.

Reaction sequence 10 (genes listed for only part of it)
(1) CO2 + D-Ribulose 1,5-bisphosphate => 3-Phospho-D-glycerate. Reaction R00024. No gene is listed for this step.
(2) 3-Phospho-D-glycerate <=> 3-Phospho-D-glyceroyl phosphate. Reaction R01512 (BJL86_1701), as in step 7 of reaction sequence 2.
(3) 3-Phospho-D-glyceroyl phosphate <=> D-Glyceraldehyde 3-phosphate. Reaction R01061 (BJL86_1702), as in step 6 of reaction sequence 2.
(4) D-Glyceraldehyde 3-phosphate <=> Glycerone phosphate. Reaction R01015 (BJL86_1700), as in step 5 of reaction sequence 2.
(5) D-Glyceraldehyde 3-phosphate + Glycerone phosphate <=> D-Fructose 1,6-bisphosphate. Reaction R01068 (BJL86_2887), as in step 4 of reaction sequence 2.
(6) D-Fructose 1,6-bisphosphate => D-Fructose 6-phosphate. D-Fructose 1,6-bisphosphate + H2O <=> D-Fructose 6-phosphate + Orthophosphate (R00762, EC 3.1.3.11). Catalysed by fructose-1,6-bisphosphatase II: BJL86_2100.
(7) D-Fructose 6-phosphate + D-Glyceraldehyde 3-phosphate <=> D-Erythrose 4-phosphate + D-Xylulose 5-phosphate. Reaction R01067 (BJL86_1694), as in step 8 of reaction sequence 1.
(8) D-Erythrose 4-phosphate + Glycerone phosphate => Sedoheptulose 1,7-bisphosphate. Sedoheptulose 1,7-bisphosphate <=> Glycerone phosphate + D-Erythrose 4-phosphate (R01829, EC 4.1.2.13). Catalysed by fructose-bisphosphate aldolase, class II: BJL86_2887.
(9) From the product of step 7: D-Erythrose 4-phosphate + D-Fructose 6-phosphate <=> Sedoheptulose 7-phosphate + D-Glyceraldehyde 3-phosphate. Reaction R08575 (BJL86_1695), as in step 7 of reaction sequence 1.
(10) From the product of step 8: Sedoheptulose 1,7-bisphosphate => Sedoheptulose 7-phosphate. Reaction R01845. No gene is listed for this step.
(11) Sedoheptulose 7-phosphate + D-Glyceraldehyde 3-phosphate <=> D-Ribose 5-phosphate + D-Xylulose 5-phosphate. Reaction R01641 (BJL86_1694), as in step 6 of reaction sequence 1.
(12) D-Ribose 5-phosphate <=> D-Ribulose 5-phosphate. Reaction R01056 (BJL86_1182), as in step 5 of reaction sequence 1.
(13) From the product of step 11: D-Xylulose 5-phosphate <=> D-Ribulose 5-phosphate. Reaction R01529 (BJL86_1712), as in step 4 of reaction sequence 1.
(14) D-Ribulose 5-phosphate => D-Ribulose 1,5-bisphosphate. Reaction R01523. No gene is listed for this step.

Reaction sequence 11 (genes listed for only part of it)
(1) Acetyl-CoA <=> Pyruvate. 2 Reduced ferredoxin + Acetyl-CoA + CO2 + 2 H+ <=> 2 Oxidized ferredoxin + Pyruvate + CoA (R01196, EC 1.2.7.11). Catalysed by 2-oxoglutarate/2-oxoacid ferredoxin oxidoreductase subunit alpha: BJL86_0579; 2-oxoglutarate/2-oxoacid ferredoxin oxidoreductase subunit beta: BJL86_0578.
(2) Pyruvate => Phosphoenolpyruvate. Reaction R00199 or R00206. No gene is listed for this step.
(3) Phosphoenolpyruvate => Oxaloacetate. Orthophosphate + Oxaloacetate <=> H2O + Phosphoenolpyruvate + CO2 (R00345, EC 4.1.1.31). Catalysed by phosphoenolpyruvate carboxylase: BJL86_0142.
(4) Oxaloacetate <=> (S)-Malate. Reaction R00342 (BJL86_1199), as in step 10 of reaction sequence 3.
(5) (S)-Malate <=> Fumarate. Reaction R01082 (BJL86_2101), as in step 9 of reaction sequence 3.
(6) Fumarate <=> Succinate. Reaction R02164 (BJL86_0993, BJL86_0992, BJL86_0995, BJL86_0994), as in step 8 of reaction sequence 3.
(7) Succinate <=> Succinyl-CoA. Reaction R00405 (BJL86_2305, BJL86_2306), as in step 7 of reaction sequence 3.
(8) Succinyl-CoA <=> 2-Oxoglutarate. Reaction R01197 (BJL86_0579, BJL86_0578), as in the alternative to steps 4-5 of reaction sequence 3.
(9) 2-Oxoglutarate <=> Isocitrate. Reaction R00267 (BJL86_0979), as in step 3 of reaction sequence 3.
(10) Isocitrate => cis-Aconitate. Reaction R01900 (BJL86_0097, BJL86_1676), as in step 2 of reaction sequence 3.
(11) cis-Aconitate => Citrate. Reaction R01325 (BJL86_0097, BJL86_1676), as in step 2 of reaction sequence 3.
(12) Citrate => (3S)-Citryl-CoA. Reaction R01322. No gene is listed for this step.
(13) (3S)-Citryl-CoA => Oxaloacetate + Acetyl-CoA. Reaction R00354. No gene is listed for this step.

Further reactions
- Acetyl-CoA => Malonyl-CoA. ATP + Acetyl-CoA + HCO3- <=> ADP + Orthophosphate + Malonyl-CoA (R00742, EC 6.4.1.2). Catalysed by acetyl-CoA/propionyl-CoA/long-chain acyl-CoA carboxylase, biotin carboxylase, biotin carboxyl carrier protein: BJL86_1006; acetyl-CoA/propionyl-CoA carboxylase carboxyl transferase subunit: BJL86_1283.
- 3-Hydroxypropionyl-CoA => Propenoyl-CoA. 3-Hydroxypropionyl-CoA <=> Propenoyl-CoA + H2O (R03045, EC 4.2.1.17). Catalysed by 3-hydroxyacyl-CoA dehydrogenase / enoyl-CoA hydratase / 3-hydroxybutyryl-CoA epimerase: BJL86_0460, BJL86_0624, BJL86_0817.
- Crotonoyl-CoA <=> (S)-3-Hydroxybutanoyl-CoA. (S)-3-Hydroxybutanoyl-CoA <=> Crotonoyl-CoA + H2O (R03026, EC 4.2.1.150, 4.2.1.17). Catalysed by short-chain-enoyl-CoA hydratase: BJL86_0689; 3-hydroxyacyl-CoA dehydrogenase / enoyl-CoA hydratase / 3-hydroxybutyryl-CoA epimerase: BJL86_0460, BJL86_0624, BJL86_0817.
- (S)-3-Hydroxybutanoyl-CoA <=> Acetoacetyl-CoA. (S)-3-Hydroxybutanoyl-CoA + NAD+ <=> Acetoacetyl-CoA + NADH + H+ (R01975, EC 1.1.1.35). Catalysed by 3-hydroxyacyl-CoA dehydrogenase / enoyl-CoA hydratase / 3-hydroxybutyryl-CoA epimerase: BJL86_0460, BJL86_0624, BJL86_0817.
- Acetoacetyl-CoA <=> Acetyl-CoA. 2 Acetyl-CoA <=> CoA + Acetoacetyl-CoA (R00238, EC 2.3.1.16, 2.3.1.9). Catalysed by acetyl-CoA C-acetyltransferase: BJL86_0459, BJL86_0623, BJL86_0726, BJL86_0734, BJL86_0816, BJL86_1197, BJL86_1974, BJL86_2143, BJL86_2992, BJL86_3093.
- (2S)-Ethylmalonyl-CoA <=> (2R)-Ethylmalonyl-CoA (R09979, EC 5.1.99.1). Catalysed by methylmalonyl-CoA/ethylmalonyl-CoA epimerase: BJL86_1975.
- Hydrogen peroxide => Oxygen. 2 Hydrogen peroxide <=> Oxygen + 2 H2O (R00009, EC 1.11.1.6). Catalysed by catalase: BJL86_0500.
- Glycine => L-Serine. 5,10-Methylenetetrahydrofolate + Glycine + H2O <=> Tetrahydrofolate + L-Serine (R00945, EC 2.1.2.1). Catalysed by glycine hydroxymethyltransferase: BJL86_2125.
- Acetate => Acetyl-CoA. ATP + Acetate + CoA <=> AMP + Diphosphate + Acetyl-CoA (R00235, EC 6.2.1.1). Catalysed by acetyl-CoA synthetase: BJL86_0531, BJL86_0766.
- 10-Formyltetrahydrofolate => 5,10-Methenyltetrahydrofolate. 5,10-Methenyltetrahydrofolate + H2O <=> 10-Formyltetrahydrofolate + H+ (R01655, EC 3.5.4.9). Catalysed by methylenetetrahydrofolate dehydrogenase (NADP+) / methenyltetrahydrofolate cyclohydrolase: BJL86_0967.
- 5,10-Methenyltetrahydrofolate => 5,10-Methylenetetrahydrofolate. 5,10-Methylenetetrahydrofolate + NADP+ <=> 5,10-Methenyltetrahydrofolate + NADPH (R01220, EC 1.5.1.5). Catalysed by methylenetetrahydrofolate dehydrogenase (NADP+) / methenyltetrahydrofolate cyclohydrolase: BJL86_0967.
- 5,10-Methylenetetrahydrofolate => 5-Methyltetrahydrofolate. 5-Methyltetrahydrofolate + NAD+ <=> 5,10-Methylenetetrahydrofolate + NADH + H+ (R07168, EC 1.5.1.54). Catalysed by methylenetetrahydrofolate reductase (NADH): BJL86_1367.
- Propanoyl-CoA => Propenoyl-CoA. Propanoyl-CoA + Oxygen <=> Propenoyl-CoA + Hydrogen peroxide (R12356, EC 1.3.3.6). Catalysed by acyl-CoA oxidase: BJL86_0510.
- 3-Oxopropanoate => Acetyl-CoA. 3-Oxopropanoate + CoA + NAD+ <=> Acetyl-CoA + CO2 + NADH + H+ (R00705, EC 1.2.1.18, 1.2.1.27). Catalysed by malonate-semialdehyde dehydrogenase (acetylating) / methylmalonate-semialdehyde dehydrogenase: BJL86_2438.
- 3-Oxopropanoate => Acetyl-CoA. 3-Oxopropanoate + CoA + NADP+ <=> Acetyl-CoA + CO2 + NADPH + H+ (R00706, EC 1.2.1.18). Catalysed by malonate-semialdehyde dehydrogenase (acetylating) / methylmalonate-semialdehyde dehydrogenase: BJL86_2438.
- D-Ribose 5-phosphate <=> 5-Phospho-alpha-D-ribose 1-diphosphate. ATP + D-Ribose 5-phosphate <=> AMP + 5-Phospho-alpha-D-ribose 1-diphosphate (R01049, EC 2.7.6.1). Catalysed by ribose-phosphate pyrophosphokinase: BJL86_2199.
- 2-Oxoglutarate <=> L-Glutamate. L-Glutamate + NADP+ + H2O <=> 2-Oxoglutarate + Ammonia + NADPH + H+ (R00248, EC 1.4.1.3). Catalysed by glutamate dehydrogenase (NAD(P)+): BJL86_3201.
- (Z)-But-2-ene-1,2,3-tricarboxylate <=> (2S,3R)-3-Hydroxybutane-1,2,3-tricarboxylate. (2S,3R)-3-Hydroxybutane-1,2,3-tricarboxylate <=> (Z)-But-2-ene-1,2,3-tricarboxylate + H2O (R04425, EC 4.2.1.99). Catalysed by aconitate hydratase A / 2-methylisocitrate dehydratase: BJL86_0097, BJL86_1676.
- Pyruvate => Acetyl-CoA. Pyruvate + CoA + NAD+ <=> Acetyl-CoA + CO2 + NADH + H+ (R00209, EC 1.2.1.104). Catalysed by pyruvate dehydrogenase E1 component: BJL86_1287; dihydrolipoyl dehydrogenase: BJL86_2760; pyruvate dehydrogenase E2 component (dihydrolipoyllysine-residue acetyltransferase): BJL86_1332.
- Butanoyl-CoA => Crotonoyl-CoA. Butanoyl-CoA + FAD <=> FADH2 + Crotonoyl-CoA (R01175, EC 1.3.3.6). Catalysed by acyl-CoA oxidase: BJL86_0510.
- (S)-3-Hydroxybutanoyl-CoA <=> Acetoacetyl-CoA. (S)-3-Hydroxybutanoyl-CoA + NADP+ <=> Acetoacetyl-CoA + NADPH + H+ (R01976, EC 1.1.1.157). Catalysed by 3-hydroxybutyryl-CoA dehydrogenase: BJL86_0688, BJL86_2731.
- 2-Oxoglutarate => Succinyl-CoA. 2-Oxoglutarate + CoA + NAD+ <=> Succinyl-CoA + CO2 + NADH + H+ (R08549, EC 1.2.1.105). Catalysed by dihydrolipoyl dehydrogenase: BJL86_2760; multifunctional 2-oxoglutarate metabolism enzyme: BJL86_2014.
- alpha-D-Glucose 6-phosphate <=> beta-D-Fructose 6-phosphate (R02740, EC 5.3.1.9). Catalysed by glucose-6-phosphate isomerase: BJL86_2310.
- L-Serine => Ammonia + Pyruvate. L-Serine <=> Pyruvate + Ammonia (R00220, EC 4.3.1.17, 4.3.1.19). Catalysed by L-serine dehydratase: BJL86_2119; threonine dehydratase: BJL86_1403.
- Formaldehyde => Formate. Formaldehyde + NAD+ + H2O <=> Formate + NADH + H+ (R00604, EC 1.2.1.46). Catalysed by glutathione-independent formaldehyde dehydrogenase: BJL86_2926.
- Formaldehyde => Formate. 2 Formaldehyde + H2O <=> Formate + Methanol (R00614, EC 1.2.98.1). Catalysed by formaldehyde dismutase / methanol dehydrogenase: BJL86_1140.

This pathway is Carbon metabolism - Dietzia timorensis.
KEGG pathway dtm01200
Class: Pathway map

Carbon metabolism is the most basic aspect of life. This map presents an overall view of central carbon metabolism, where the number of carbons is shown for each compound denoted by a circle, excluding a cofactor (CoA, CoM, THF, or THMPT) that is replaced by an asterisk. The map contains carbon utilization pathways of glycolysis (map00010), pentose phosphate pathway (map00030), and citrate cycle (map00020), and six known carbon fixation pathways (map00710 and map00720) as well as some pathways of methane metabolism (map00680). The six carbon fixation pathways are: (1) reductive pentose phosphate cycle (Calvin cycle) in plants and cyanobacteria that perform oxygenic photosynthesis, (2) reductive citrate cycle in photosynthetic green sulfur bacteria and some chemolithoautotrophs, (3) 3-hydroxypropionate bi-cycle in photosynthetic green nonsulfur bacteria, two variants of 4-hydroxybutyrate pathways in Crenarchaeota called (4) hydroxypropionate-hydroxybutyrate cycle and (5) dicarboxylate-hydroxybutyrate cycle, and (6) reductive acetyl-CoA pathway in methanogenic bacteria.

Modules complete in this genome
- Serine biosynthesis, glycerate-3P => serine (M00020)
- Cysteine biosynthesis, serine => cysteine (M00021)
- Citrate cycle, first carbon oxidation, oxaloacetate => 2-oxoglutarate (M00010)
- Citrate cycle, second carbon oxidation, 2-oxoglutarate => oxaloacetate (M00011)
- Glyoxylate cycle (M00012)
- Glycolysis, core module involving three-carbon compounds (M00002)
- Pentose phosphate pathway (Pentose phosphate cycle) (M00004)
- PRPP biosynthesis, ribose-5P => PRPP (M00005)
- Pentose phosphate pathway, oxidative phase, glucose-6P => ribulose-5P (M00006)
- Glycolysis (Embden-Meyerhof pathway), glucose => pyruvate (M00001)
- Pentose phosphate pathway, non-oxidative phase, fructose-6P => ribose-5P (M00007)
- Citrate cycle (TCA cycle, Krebs cycle) (M00009)
- Propanoyl-CoA metabolism, propanoyl-CoA => succinyl-CoA (M00741)
- Glycine cleavage system (M00621)
- Phosphate acetyltransferase-acetate kinase pathway, acetyl-CoA => acetate (M00579)
- CAM (Crassulacean acid metabolism), dark (M00168)
- Pyruvate oxidation, pyruvate => acetyl-CoA (M00307)
